Phosphatidylcholine Biosynthesis PC(22:0/22:5(7Z,10Z,13Z,16Z,19Z)) (SMP0087138, PW088157)

Organism: Rattus norvegicus
Category: Metabolite Pathway / Metabolic
Propagated by homology from PW015691

Summary:
Phosphatidylcholines (PC) are a class of phospholipids that incorporate a phosphocholine headgroup into a diacylglycerol backbone. They are the most abundant phospholipid in eukaryotic cell membranes and has both structural and signalling roles. In eukaryotes, there exist two phosphatidylcholine biosynthesis pathways: the Kennedy pathway and the methylation pathway. The Kennedy pathway begins with the direct phosphorylation of free choline into phosphocholine followed by conversion into CDP-choline and subsequently phosphatidylcholine. It is the major synthesis route in animals. The methylation pathway involves the 3 successive methylations of phosphatidylethanolamine to form phosphatidylcholine. The first reaction of the Kennedy pathway involves the cytosol-localized enzyme choline/ethanolamine kinase catalyzing the conversion of choline into phosphocholine. Second, choline-phosphate cytidylyltransferase, localized to the endoplasmic reticulum membrane, catalyzes the conversion of phosphocholine to CDP-choline. Last, choline/ethanolaminephosphotransferase catalyzes phosphatidylcholine biosynthesis from CDP-choline. It requires either magnesium or manganese ions as cofactors. A parallel Kennedy pathway forms phosphatidylethanolamine from ethanolamine - the only difference being a different enzyme, ethanolamine-phosphate cytidylyltransferase, catalyzing the second step. Phosphatidylethanolamine is also synthesized from phosphatidylserine in the mitochondrial membrane by phosphatidylserine decarboxylase. Phosphatidylethanolamine funnels into the methylation pathway in which phosphatidylethanolamine N-methyltransferase (PEMT) then catalyzes three sequential N-methylation steps to convert phosphatidylethanolamine to phosphatidylcholine. PEMT uses S-adenosyl-L-methionine as a methyl donor.

Reactions:
1. PS(22:0/22:5(7Z,10Z,13Z,16Z,19Z)) => PE(22:0/22:5(7Z,10Z,13Z,16Z,19Z)) + Carbon dioxide; enzyme: Phosphatidylserine decarboxylase proenzyme, mitochondrial (Pisd)
2. Transport: PE(22:0/22:5(7Z,10Z,13Z,16Z,19Z)) [Endoplasmic Reticulum Membrane] => PE(22:0/22:5(7Z,10Z,13Z,16Z,19Z)) [Mitochondrial membrane]
3. Transport: PE(22:0/22:5(7Z,10Z,13Z,16Z,19Z)) [Mitochondrial Inner Membrane] => PE(22:0/22:5(7Z,10Z,13Z,16Z,19Z)) [Mitochondrial membrane]
4. PE(22:0/22:5(7Z,10Z,13Z,16Z,19Z)) + S-Adenosylmethionine => S-Adenosylhomocysteine + PE-NMe(22:0/22:5(7Z,10Z,13Z,16Z,19Z)); enzyme: Phosphatidylethanolamine N-methyltransferase (Pemt)
5. PE-NMe(22:0/22:5(7Z,10Z,13Z,16Z,19Z)) + S-Adenosylmethionine => S-Adenosylhomocysteine + PE-NMe2(22:0/22:5(7Z,10Z,13Z,16Z,19Z)); enzyme: Phosphatidylethanolamine N-methyltransferase (Pemt); EC 2.1.1.71
6. PE-NMe2(22:0/22:5(7Z,10Z,13Z,16Z,19Z)) + S-Adenosylmethionine => PC(22:0/22:5(7Z,10Z,13Z,16Z,19Z)) + S-Adenosylhomocysteine; enzyme: Phosphatidylethanolamine N-methyltransferase (Pemt); EC 2.1.1.71
7. Transport: PC(22:0/22:5(7Z,10Z,13Z,16Z,19Z)) [Endoplasmic Reticulum Membrane] => PC(22:0/22:5(7Z,10Z,13Z,16Z,19Z)) [Mitochondrial membrane]
8. Ethanolamine + Adenosine triphosphate => Adenosine diphosphate + Hydrogen Ion + O-Phosphoethanolamine; enzyme: Choline/ethanolamine kinase (Chka); EC 2.7.1.82
9. Cytidine triphosphate + O-Phosphoethanolamine => CDP-Ethanolamine + Pyrophosphate; enzyme: Ethanolamine-phosphate cytidylyltransferase (Pcyt2); EC 2.7.7.14
10. CDP-Ethanolamine + DG(22:0/22:5(7Z,10Z,13Z,16Z,19Z)/0:0) => Cytidine monophosphate + PE(22:0/22:5(7Z,10Z,13Z,16Z,19Z)); enzyme: Cholinephosphotransferase 1 (Chpt1)
11. Choline + Adenosine triphosphate => Adenosine diphosphate + Phosphorylcholine; enzyme: Choline/ethanolamine kinase (Chka)
12. Cytidine triphosphate + Phosphorylcholine => CDP-Choline + Pyrophosphate; enzyme: Choline-phosphate cytidylyltransferase (Pcyt1a); EC 2.7.7.15
13. DG(22:0/22:5(7Z,10Z,13Z,16Z,19Z)/0:0) + CDP-Choline => Cytidine monophosphate + PC(22:0/22:5(7Z,10Z,13Z,16Z,19Z)) + Hydrogen Ion; enzyme: Cholinephosphotransferase 1 (Chpt1)

Proteins:
Phosphatidylethanolamine N-methyltransferase (Pemt, Q08388); Phosphatidylserine decarboxylase proenzyme, mitochondrial (Pisd, D3ZAW2); Choline-phosphate cytidylyltransferase A (Pcyt1a, P19836); Ethanolamine-phosphate cytidylyltransferase (Pcyt2, O88637); Choline kinase alpha (Chka, Q01134); Cholinephosphotransferase 1 (Chpt1, Q66H21)

Metabolites:
Adenosine diphosphate; Adenosine triphosphate; CDP-Choline; CDP-Ethanolamine; Carbon dioxide; Choline; Cytidine monophosphate; Cytidine triphosphate; DG(22:0/22:5(7Z,10Z,13Z,16Z,19Z)/0:0); Ethanolamine; Hydrogen Ion; O-Phosphoethanolamine; PC(22:0/22:5(7Z,10Z,13Z,16Z,19Z)); PE(22:0/22:5(7Z,10Z,13Z,16Z,19Z)); PE-NMe(22:0/22:5(7Z,10Z,13Z,16Z,19Z)); PE-NMe2(22:0/22:5(7Z,10Z,13Z,16Z,19Z)); PS(22:0/22:5(7Z,10Z,13Z,16Z,19Z)); Phosphorylcholine; Pyrophosphate; S-Adenosylhomocysteine; S-Adenosylmethionine

References:
PMID 10493918, PMID 15489334, PMID 22673903, PMID 2166941, PMID 8381041